One subsystem of EMBL GEMs Gardnerella vaginalis 409 05, a genome-scale metabolic model of Gardnerella vaginalis 409 05: 4 reactions and 6 genes.
The model file names no subsystems; reactions are grouped by the subsystem or pathway that their identifiers have in BiGG, VMH, KEGG or MetaCyc, so a group may be only a fragment of its pathway.

- L-Alanine ⇌ D-Alanine in the cytosol. Alanine racemase (EC 5.1.1.1), encoded by WP_012914366.1.
- 2-Oxoglutarate + L-Alanine ⇌ L-Glutamate + Pyruvate in the cytosol. L-alanine transaminase (EC 2.6.1.2), encoded by WP_012913737.1 or WP_012914541.1.
- 2-Oxoglutarate + L-Aspartate ⇌ L-Glutamate + Oxaloacetate in the cytosol. Aspartate transaminase (EC 2.6.1.1), encoded by WP_012914481.1 or WP_012914541.1.
- L-Aspartate + ATP + L-Glutamine + H2O → AMP + L-Asparagine + L-Glutamate + H+ + Diphosphate in the cytosol. Asparagine synthase (glutamine-hydrolysing) (EC 6.3.5.4), encoded by WP_004108359.1 or WP_012913963.1.

Subsystem: Alanine and Aspartate Metabolism